One subsystem of Stanieria-Cyanosphaera (paromita98/RECONSTRUCTION-OF-GENOME-SCALE-METABOLIC-MODEL), a genome-scale metabolic model of Stanieria cyanosphaera: 26 reactions and 2 genes.

1. 2,5-dioxopentanoate:NADP+ 5-oxidoreductase, EC 1.2.1.26
   H2O + NADP + 2,5-Dioxopentanoate ⇌ 2 H+ + 2-Oxoglutarate + NADPH  (cytosol)
   Genes: NC_019748_1_2866264_2867790

2. Acetaldehyde:NAD+ oxidoreductase, EC 1.2.1.3, 1.1.1.70
   H2O + NAD + Acetaldehyde → 2 H+ + NADH + Acetate  (cytosol)
   Genes: NC_019748_1_2866264_2867790

3. Acetate:CoA ligase (AMP-forming), EC 6.2.1.1
   ATP + CoA + Acetate → PPi + H+ + AMP + Acetyl-CoA  (cytosol)
   Genes: NC_019748_1_3292701_3294653

4. ATP:acetate adenylyltransferase, EC 6.2.1.1
   ATP + Acetate → PPi + Acetyl adenylate  (cytosol)
   Genes: NC_019748_1_3292701_3294653

5. acetyl adenylate:CoA acetyltransferase, EC 6.2.1.1
   CoA + Acetyl adenylate → H+ + AMP + Acetyl-CoA  (cytosol)
   Genes: NC_019748_1_3292701_3294653

6. 3-aminopropanal:NAD+ oxidoreductase, EC 1.2.1.3, 1.1.1.70
   2 H+ + NADH + beta-Alanine ⇌ H2O + NAD + 3-Aminopropanal  (cytosol)
   Genes: NC_019748_1_2866264_2867790

7. D-Glyceraldehyde:NAD+ oxidoreductase, EC 1.2.1.3, 1.1.1.70
   H2O + NAD + D-Glyceraldehyde → 2 H+ + NADH + Glycerate  (cytosol)
   Genes: NC_019748_1_2866264_2867790

8. 4-Aminobutyraldehyde:NAD+ oxidoreductase, EC 1.2.1.3, 1.1.1.70
   H2O + NADP + 4-Aminobutanal → 2 H+ + NADPH + GABA  (cytosol)
   Genes: NC_019748_1_2866264_2867790

9. 4-aminobutanal:NAD+ 1-oxidoreductase, EC 1.2.1.3, 1.1.1.70
   H2O + NAD + 4-Aminobutanal → 2 H+ + NADH + GABA  (cytosol)
   Genes: NC_019748_1_2866264_2867790

10. Indole-3-acetaldehyde:NAD+ oxidoreductase, EC 1.2.1.3, 1.1.1.70
   H2O + NAD + Indoleacetaldehyde ⇌ 2 H+ + NADH + Indoleacetate  (cytosol)
   Genes: NC_019748_1_2866264_2867790

11. 2-Propyn-1-al:NAD+ oxidoreductase, EC 1.2.1.3, 1.1.1.70
   H2O + NAD + 2-Propyn-1-al ⇌ 2 H+ + NADH + Propynoate  (cytosol)
   Genes: NC_019748_1_2866264_2867790

12. D-Glucuronolactone:NAD+ oxidoreductase, EC 1.2.1.3, 1.1.1.70
   2 H2O + NAD + Glucurone → 3 H+ + NADH + D-Glucarate  (cytosol)
   Genes: NC_019748_1_2866264_2867790

13. 4-Trimethylammoniobutanal:NAD+ 1-oxidoreductase, EC 1.2.1.47
   H2O + NAD + 4-Trimethylammoniobutanal ⇌ 2 H+ + NADH + gamma-butyrobetaine  (cytosol)
   Genes: NC_019748_1_2866264_2867790

14. 3,4-Dihydroxyphenylacetaldehyde:NAD+ oxidoreductase, EC 1.2.1.3, 1.1.1.70
   H2O + NAD + Protocatechuatealdehyde ⇌ 2 H+ + NADH + Homoprotocatechuate  (cytosol)
   Genes: NC_019748_1_2866264_2867790

15. (S)-Methylmalonate semialdehyde:NAD+ oxidoreductase, EC 1.2.1.3, 1.1.1.70
   H2O + NAD + 3-Oxo-2-methylpropanoate ⇌ 2 H+ + NADH + Methylmalonate  (cytosol)
   Genes: NC_019748_1_2866264_2867790

16. Imidazole acetaldehyde:NAD+ oxidoreductase, EC 1.2.1.3, 1.1.1.70
   H2O + NAD + Imidazole acetaldehyde ⇌ 2 H+ + NADH + 4-Imidazoleacetate  (cytosol)
   Genes: NC_019748_1_2866264_2867790

17. 3alpha,7alpha-Dihydroxy-5beta-cholestan-26-al:NAD+ oxidoreductase, EC 1.2.1.3, 1.1.1.70
   H2O + NAD + 3alpha,7alpha-Dihydroxy-5beta-cholestan-26-al ⇌ 2 H+ + NADH + 3alpha,7alpha-Dihydroxy-5beta-cholestanate  (cytosol)
   Genes: NC_019748_1_2866264_2867790

18. 3,4-Dihydroxymandelaldehyde:NAD+ oxidoreductase, EC 1.2.1.3, 1.1.1.70
   H2O + NAD + 3,4-Dihydroxymandelaldehyde ⇌ 2 H+ + NADH + Dihydroxymandelic acid  (cytosol)
   Genes: NC_019748_1_2866264_2867790

19. 3-Methoxy-4-hydroxyphenylglycolaldehyde:NAD+ oxidoreductase, EC 1.2.1.3, 1.1.1.70
   H2O + NAD + 3-Methoxy-4-hydroxyphenylglycolaldehyde ⇌ 2 H+ + NADH + Vanillylmandelic acid  (cytosol)
   Genes: NC_019748_1_2866264_2867790

20. 5-Hydroxyindoleacetaldehyde:NAD+ oxidoreductase, EC 1.2.1.3, 1.1.1.70
   H2O + NAD + 5-Hydroxyindoleacetaldehyde ⇌ 2 H+ + NADH + 5-Hydroxyindoleacetate  (cytosol)
   Genes: NC_019748_1_2866264_2867790

21. N4-Acetylaminobutanal:NAD+ oxidoreductase, EC 1.2.1.3, 1.1.1.70
   H2O + NAD + N4-Acetylaminobutanal ⇌ 2 H+ + NADH + 4-Acetamidobutanoate  (cytosol)
   Genes: NC_019748_1_2866264_2867790

22. Chloroacetaldehyde:NAD+ oxidoreductase, EC 1.2.1.3, 1.1.1.70
   H2O + NAD + 2-Chloroethanal ⇌ 2 H+ + NADH + Chloroacetic acid  (cytosol)
   Genes: NC_019748_1_2866264_2867790

23. Aldehyde:NAD+ oxidoreductase, EC 1.2.1.3, 1.1.1.70
   H2O + NAD + Perillaldehyde ⇌ 2 H+ + NADH + Perillic acid  (cytosol)
   Genes: NC_019748_1_2866264_2867790

24. 1-octanal dehydrogenase (NAD+), EC 1.2.1.3, 1.1.1.70
   H2O + NAD + octanal ⇌ 2 H+ + NADH + octanoate  (cytosol)
   Genes: NC_019748_1_2866264_2867790

25. fatty aldehyde dehydrogenase, EC 1.2.1.3, 1.1.1.70
   H2O + NAD + 1-Octanal ⇌ 2 H+ + NADH + octanoate  (cytosol)
   Genes: NC_019748_1_2866264_2867790

26. 3-Butyn-1-al:NAD+ oxidoreductase, EC 1.2.1.3, 1.1.1.70
   H2O + NAD + 3-Butyn-1-al ⇌ 2 H+ + NADH + 3-Butynoate  (cytosol)
   Genes: NC_019748_1_2866264_2867790

Genes: NC_019748_1_3292701_3294653, NC_019748_1_2866264_2867790

Subsystem: ethanol degradation III